# Selenocompound metabolism - Yersinia enterocolitica subsp. palearctica Y11 (serotype:0:3)
KEGG pathway yey00450
Organism: Yersinia enterocolitica subsp. palearctica Y11 (serotype:0:3) (Prokaryotes > Bacteria > Enterobacteria > Yersinia)
The steps and any description are KEGG's general ones. This genome's genes are matched to them by orthology.
Class: Metabolism > Metabolism of other amino acids

Reactions:
  L-Selenocysteine => L-Alanine + Hydrogen selenide. L-Selenocysteine + Reduced acceptor <=> Hydrogen selenide + L-Alanine + Acceptor (R03599, EC 4.4.1.16). Catalysed by cysteine desulfurase / selenocysteine lyase: Y11_08221.
  Hydrogen selenide => Selenophosphoric acid. ATP + Hydrogen selenide + H2O <=> AMP + Selenophosphoric acid + Orthophosphate (R03595, EC 2.7.9.3). Catalysed by selenide, water dikinase: Y11_11201.
  L-Seryl-tRNA(Sec) + Selenophosphoric acid => L-Selenocysteinyl-tRNA(Sec). L-Seryl-tRNA(Sec) + Selenophosphoric acid <=> L-Selenocysteinyl-tRNA(Sec) + Orthophosphate (R08219, EC 2.9.1.1). Catalysed by L-seryl-tRNA(Ser) seleniumtransferase: Y11_26741, Y11_30511.
  Selenate => Adenylyl selenate. ATP + Selenate <=> Diphosphate + Adenylyl selenate (R04929, EC 2.7.7.4). Catalysed by sulfate adenylyltransferase subunit 1: Y11_22841; sulfate adenylyltransferase subunit 2: Y11_22851.
  Se-Methyl-L-selenocysteine => Methaneselenol. Se-Methyl-L-selenocysteine + H2O <=> Pyruvate + Ammonia + Methaneselenol (R09366, EC 4.4.1.1). Catalysed by cystathionine gamma-lyase: Y11_03501.
  L-Selenocysteine => L-Selenocystathionine. O-Phosphorylhomoserine + L-Selenocysteine <=> L-Selenocystathionine + Orthophosphate (R04944, EC 2.5.1.48). Catalysed by cystathionine gamma-synthase: Y11_28151.
  L-Selenocystathionine => Selenohomocysteine. L-Selenocystathionine + H2O <=> Selenohomocysteine + Ammonia + Pyruvate (R04941, EC 4.4.1.13). Catalysed by cysteine-S-conjugate beta-lyase: Y11_24731; cysteine-S-conjugate beta-lyase: Y11_10021.
  Selenohomocysteine => L-Selenomethionine. Selenohomocysteine + 5-Methyltetrahydropteroyltri-L-glutamate <=> L-Selenomethionine + Tetrahydropteroyltri-L-glutamate (R09365, EC 2.1.1.13, 2.1.1.14). Catalysed by 5-methyltetrahydrofolate--homocysteine methyltransferase: Y11_27811; 5-methyltetrahydropteroyltriglutamate--homocysteine methyltransferase: Y11_34521.
  L-Selenomethionine => Methaneselenol. L-Selenomethionine + H2O <=> Methaneselenol + Ammonia + 2-Oxobutanoate (R04770, EC 4.4.1.1). Catalysed by cystathionine gamma-lyase: Y11_03501.
  L-Selenomethionine => Selenomethionyl-tRNA(Met). ATP + L-Selenomethionine + tRNA(Met) <=> AMP + Diphosphate + Selenomethionyl-tRNA(Met) (R04773, EC 6.1.1.10). Catalysed by methionyl-tRNA synthetase: Y11_16881.
  L-Selenocysteine => L-Selenocystathionine. O-Succinyl-L-homoserine + L-Selenocysteine <=> L-Selenocystathionine + Succinate (R04946, EC 2.5.1.48). Catalysed by cystathionine gamma-synthase: Y11_28151.
  Selenite => Hydrogen selenide. Hydrogen selenide + 3 NADP+ + 3 H2O <=> Selenite + 3 NADPH + 5 H+ (R03596, EC 1.8.1.9). Catalysed by thioredoxin reductase (NADPH): Y11_03981.
  Methylselenic acid => Methaneselenol. 2 NADPH + 2 H+ + Methylselenic acid <=> 2 NADP+ + 2 H2O + Methaneselenol (R09372, EC 1.8.1.9). Catalysed by thioredoxin reductase (NADPH): Y11_03981.
